Pathway: 2-Oxocarboxylic acid metabolism - Crocodylus porosus (Australian saltwater crocodile)
KEGG pathway cpoo01210
Organism: Crocodylus porosus (Australian saltwater crocodile) (Eukaryotes > Animals > Reptiles > Crocodylia)
Derived from the reference map by orthology, which does not show that the pathway is active here.
Class: Pathway map

Citrate cycle, first carbon oxidation, oxaloacetate => 2-oxoglutarate (module M00010, complete in this genome)
1) Oxaloacetate + Acetyl-CoA => Citrate. Citrate + CoA <=> Acetyl-CoA + H2O + Oxaloacetate (R00351, EC 2.3.3.1). Catalysed by citrate synthase: CS (109322992).
2) Citrate => Isocitrate. Citrate <=> cis-Aconitate + H2O (R01325, EC 4.2.1.3). Catalysed by aconitate hydratase: ACO2 (109316732), ACO1 (109323487). Then: Isocitrate <=> cis-Aconitate + H2O (R01900, EC 4.2.1.3). Catalysed by aconitate hydratase: ACO2, ACO1. Alternatively: Citrate <=> Isocitrate (R01324, EC 4.2.1.3). Catalysed by aconitate hydratase: ACO2, ACO1.
3) Isocitrate => 2-Oxoglutarate. Isocitrate + NADP+ <=> Oxalosuccinate + NADPH + H+ (R01899, EC 1.1.1.42). Catalysed by isocitrate dehydrogenase: IDH1 (109322952). Then: Oxalosuccinate <=> 2-Oxoglutarate + CO2 (R00268, EC 1.1.1.42). Catalysed by isocitrate dehydrogenase: IDH1. Alternatively: Isocitrate + NADP+ <=> 2-Oxoglutarate + CO2 + NADPH + H+ (R00267, EC 1.1.1.42). Catalysed by isocitrate dehydrogenase: IDH1. Alternatively: Isocitrate + NAD+ <=> 2-Oxoglutarate + CO2 + NADH + H+ (R00709, EC 1.1.1.41). Catalysed by isocitrate dehydrogenase (NAD+): IDH3A (109308912), IDH3B (109323065).

Further reactions
  3-Methyl-2-oxobutanoic acid <=> L-Valine. L-Valine + 2-Oxoglutarate <=> 3-Methyl-2-oxobutanoic acid + L-Glutamate (R01214, EC 2.6.1.42). Catalysed by branched-chain amino acid aminotransferase: BCAT1 (109316401), BCAT2 (109320817).
  (S)-3-Methyl-2-oxopentanoic acid <=> L-Isoleucine. L-Isoleucine + 2-Oxoglutarate <=> (S)-3-Methyl-2-oxopentanoic acid + L-Glutamate (R02199, EC 2.6.1.42). Catalysed by branched-chain amino acid aminotransferase: BCAT1, BCAT2.
  2-Oxoglutarate <=> L-Glutamate. L-Alanine + 2-Oxoglutarate <=> Pyruvate + L-Glutamate (R00258, EC 2.6.1.2). Catalysed by alanine transaminase: GPT2 (109310556).
  Links 2-Oxoglutarate + L-Phenylalanine and L-Glutamate + Phenylpyruvate. L-Phenylalanine + 2-Oxoglutarate <=> Phenylpyruvate + L-Glutamate (R00694, EC 2.6.1.1). Catalysed by aspartate aminotransferase, cytoplasmic: GOT1 (109323844); aspartate aminotransferase, mitochondrial: GOT2 (109310443).
  Links 2-Oxoglutarate + L-Tyrosine and L-Glutamate + 3-(4-Hydroxyphenyl)pyruvate. L-Tyrosine + 2-Oxoglutarate <=> 3-(4-Hydroxyphenyl)pyruvate + L-Glutamate (R00734, EC 2.6.1.1). Catalysed by aspartate aminotransferase, cytoplasmic: GOT1; aspartate aminotransferase, mitochondrial: GOT2.
  2-Oxoglutarate => Succinyl-CoA. 2-Oxoglutarate + CoA + NAD+ <=> Succinyl-CoA + CO2 + NADH + H+ (R08549, EC 1.2.1.105). Catalysed by 2-oxoglutarate dehydrogenase E1 component: OGDHL (109323933), OGDH (109324535); dihydrolipoyl dehydrogenase: DLD (109315711); 2-oxoglutarate dehydrogenase E2 component (dihydrolipoamide succinyltransferase): DLST (109320853).
  2-Oxoadipate => Glutaryl-CoA. 2-Oxoadipate + CoA + NAD+ <=> Glutaryl-CoA + CO2 + NADH + H+ (R01933, EC 1.2.1.-). Catalysed by dihydrolipoyl dehydrogenase: DLD; 2-oxoglutarate dehydrogenase E2 component (dihydrolipoamide succinyltransferase): DLST; 2-oxoadipate dehydrogenase E1 component: DHTKD1 (109315807).
  2-Oxoadipate <=> L-2-Aminoadipate. L-2-Aminoadipate + 2-Oxoglutarate <=> 2-Oxoadipate + L-Glutamate (R01939, EC 2.6.1.39). Catalysed by kynurenine/2-aminoadipate aminotransferase: 109309603, 109309747, 109309822.
  Pyruvate => Acetyl-CoA. Pyruvate + CoA + NAD+ <=> Acetyl-CoA + CO2 + NADH + H+ (R00209, EC 1.2.1.104). Catalysed by pyruvate dehydrogenase E1 component subunit alpha: PDHA1 (109305996); pyruvate dehydrogenase E1 component subunit beta: PDHB (109311222); dihydrolipoyl dehydrogenase: DLD; pyruvate dehydrogenase E2 component (dihydrolipoyllysine-residue acetyltransferase): DLAT (109318080).
  3-Methyl-2-oxobutanoic acid => 2-Methylpropanoyl-CoA. 3-Methyl-2-oxobutanoic acid + CoA + NAD+ <=> 2-Methylpropanoyl-CoA + CO2 + NADH + H+ (R01210, EC 1.2.1.25). Catalysed by 2-oxoisovalerate dehydrogenase E1 component subunit beta: BCKDHB (109311817); dihydrolipoyl dehydrogenase: DLD; 2-oxoisovalerate dehydrogenase E2 component (dihydrolipoyl transacylase): DBT (109307244).
  2-Oxobutanoate <=> (S)-2-Aminobutanoate. (S)-2-Aminobutanoate + 2-Oxoglutarate <=> 2-Oxobutanoate + L-Glutamate (R10991, EC 2.6.1.42). Catalysed by branched-chain amino acid aminotransferase: BCAT1, BCAT2.
  2-Oxobutanoate <=> (S)-2-Aminobutanoate. L-Alanine + 2-Oxobutanoate <=> Pyruvate + (S)-2-Aminobutanoate (R10992, EC 2.6.1.44). Catalysed by alanine-glyoxylate transaminase / (R)-3-amino-2-methylpropionate-pyruvate transaminase: AGXT2 (109307674).
  (S)-3-Methyl-2-oxopentanoic acid => (S)-2-Methylbutanoyl-CoA. (S)-3-Methyl-2-oxopentanoic acid + CoA + NAD+ <=> (S)-2-Methylbutanoyl-CoA + CO2 + NADH + H+ (R03171, EC 1.2.1.25). Catalysed by 2-oxoisovalerate dehydrogenase E1 component subunit beta: BCKDHB; dihydrolipoyl dehydrogenase: DLD; 2-oxoisovalerate dehydrogenase E2 component (dihydrolipoyl transacylase): DBT.
  Oxaloacetate <=> L-Aspartate. L-Aspartate + 2-Oxoglutarate <=> Oxaloacetate + L-Glutamate (R00355, EC 2.6.1.1). Catalysed by aspartate aminotransferase, cytoplasmic: GOT1; aspartate aminotransferase, mitochondrial: GOT2.
  4-Methyl-2-oxopentanoate <=> L-Leucine. L-Leucine + 2-Oxoglutarate <=> 4-Methyl-2-oxopentanoate + L-Glutamate (R01090, EC 2.6.1.42). Catalysed by branched-chain amino acid aminotransferase: BCAT1, BCAT2.
  4-Methyl-2-oxopentanoate => 3-Methylbutanoyl-CoA. 4-Methyl-2-oxopentanoate + CoA + NAD+ <=> 3-Methylbutanoyl-CoA + CO2 + NADH + H+ (R01651, EC 1.2.1.25). Catalysed by 2-oxoisovalerate dehydrogenase E1 component subunit beta: BCKDHB; dihydrolipoyl dehydrogenase: DLD; 2-oxoisovalerate dehydrogenase E2 component (dihydrolipoyl transacylase): DBT.
  L-Alanine <=> Pyruvate. L-Alanine + Glyoxylate <=> Pyruvate + Glycine (R00369, EC 2.6.1.44). Catalysed by alanine-glyoxylate transaminase / (R)-3-amino-2-methylpropionate-pyruvate transaminase: AGXT2; alanine-glyoxylate transaminase / serine-glyoxylate transaminase / serine-pyruvate transaminase: AGXT (109315367).
  Links 2-Oxo-5-methylthiopentanoic acid and Homomethionine. 2-Oxo-5-methylthiopentanoic acid + L-Amino acid <=> Homomethionine + 2-Oxo acid (R08622, EC 2.6.1.-). Catalysed by branched-chain amino acid aminotransferase: BCAT1, BCAT2.
  Links 2-Oxo-6-methylthiohexanoic acid and Dihomomethionine. 2-Oxo-6-methylthiohexanoic acid + L-Amino acid <=> Dihomomethionine + 2-Oxo acid (R08626, EC 2.6.1.-). Catalysed by branched-chain amino acid aminotransferase: BCAT1, BCAT2.

Modules complete in this genome
  Citrate cycle, first carbon oxidation, oxaloacetate => 2-oxoglutarate (M00010)
  Pyruvate oxidation, pyruvate => acetyl-CoA (M00307)
